Valine, leucine, and isoleucine metabolism in Ruminococcus flavefaciens ATCC 19208
Subsystem of AGORA 1.03 Ruminococcus flavefaciens ATCC 19208, a genome-scale metabolic model of Ruminococcus flavefaciens ATCC 19208. It holds 18 reactions and 10 genes.

reaction | equation | compartment | EC | gene rule | PMID
3 hydroxyisobutyrate dehydrogenase | 3-hydroxy-2-methylpropanoate + NAD+ => 2-methyl-3-oxopropanoate + H+ + NADH | cytosol | - | g.210295.CDS.1508 | -
Isoleucine Transaminase | 2-Oxoglutarate + L-isoleucine <=> 3-methyl-2-oxopentanoate + L-glutamate(1-) | cytosol | 2.6.1.42 | g.210295.CDS.2938 | -
2-oxoisovalerate dehydrogenase (acylating; 3-methyl-2-oxopentanoate) | 3-methyl-2-oxopentanoate + CoA + NAD+ => 2-methylbutanoyl-CoA(4-) + CO2 + NADH | cytosol | 1.2.1, 1.2.1.25 | unknown gene | -
(S)-2-methylbutanoyl-CoA:oxygen 2,3-oxidoreductase | 2 2-methylbutanoyl-CoA(4-) + O2 => 2 2-methylcrotonoyl-CoA(4-) + 2 H2O | cytosol | 1.3.99.2 | g.210295.CDS.959 | -
Leucine Transaminase | 2-Oxoglutarate + L-leucine <=> 4-methyl-2-oxopentanoate + L-glutamate(1-) | cytosol | 2.6.1.42, 2.6.1.6, 2.6.1.67 | g.210295.CDS.2938 | -
2-oxoisovalerate dehydrogenase (acylating; 4-methyl-2-oxopentaoate) | 4-methyl-2-oxopentanoate + CoA + NAD+ <=> CO2 + Isovaleryl-CoA + NADH | cytosol | 1.2.1, 1.2.1.25 | unknown gene | -
Valine Transaminase | 2-Oxoglutarate + L-valine <=> 3-methyl-2-oxobutanoate + L-glutamate(1-) | cytosol | 2.6.1.42, 2.6.1.6 | g.210295.CDS.2938 | -
3-methyl-2-oxobutanoate synthase | 3-Carboxy-3-hydroxy-4-methylpentanoate + CoA + H+ <=> 3-methyl-2-oxobutanoate + Acetyl-CoA + H2O | cytosol | - | g.210295.CDS.486 | -
2-oxoisovalerate dehydrogenase (acylating; 3-methyl-2-oxobutanoate) | 3-methyl-2-oxobutanoate + CoA + NAD+ => CO2 + isobutyryl-CoA(4-) + NADH | cytosol | 1.2.1.25 | - | -
acyl-CoA dehydrogenase (Isobutiryl-CoA) | 2 isobutyryl-CoA(4-) + O2 => 2 2-Methylprop-2-enoyl-CoA + 2 H2O | cytosol | 1.3.99.2 | g.210295.CDS.959 | -
3-isopropylmalate dehydrogenase (EC 1.1.1.85) | 3-Carboxy-2-hydroxy-4-methylpentanoate + NAD+ <=> 3-Carboxy-4-methyl-2-oxopentanoate + H+ + NADH | cytosol | - | g.210295.CDS.106 or g.210295.CDS.106 | -
2-Oxo-4-methyl-3-carboxypentanoate decarboxylation | 3-Carboxy-4-methyl-2-oxopentanoate + H+ => 4-methyl-2-oxopentanoate + CO2 | cytosol | 1.1.1.85 | g.210295.CDS.106 | -
3-isopropylmalate dehydratase | 3-Carboxy-2-hydroxy-4-methylpentanoate <=> 2-Isopropylmaleate + H2O | cytosol | 4.2.1.33 | g.210295.CDS.806 or g.210295.CDS.796 or (g.210295.CDS.806 and g.210295.CDS.796) | -
2-isopropylmalate hydratase | 2-Isopropylmaleate + H2O <=> 3-Carboxy-3-hydroxy-4-methylpentanoate | cytosol | 4.2.1.33 | g.210295.CDS.806 or g.210295.CDS.796 or (g.210295.CDS.796 and g.210295.CDS.806) | -
Methylcrotonyl-CoA carboxylase | 3-methylbut-2-enoyl-CoA(4-) + ATP + Bicarbonate <=> trans-3-methylglutaconyl-CoA(5-) + ADP + H+ + phosphate | cytosol | - | g.210295.CDS.1615 | -
(S)-2-Aceto-2-hydroxybutanoate pyruvate-lyase (carboxylating) | 2-Oxobutanoate + Hydroxy ethyl Thiamin diphosphate <=> (S)-2-Aceto-2-hydroxybutanoate + Thiamine diphosphate | cytosol | - | g.210295.CDS.520 and g.210295.CDS.681 | -
pyruvatethiamin diphosphate acetaldehydetransferase | H+ + pyruvate + Thiamine diphosphate => CO2 + Hydroxy ethyl Thiamin diphosphate | cytosol | - | g.210295.CDS.520 and g.210295.CDS.681 | -
2-Acetolactate pyruvate-lyase (carboxylating) | (S)-2-Acetolactate + Thiamine diphosphate <=> Hydroxy ethyl Thiamin diphosphate + pyruvate | cytosol | 2.2.1.6 | g.210295.CDS.681 and g.210295.CDS.520 | -

Genes: g.210295.CDS.486, g.210295.CDS.520, g.210295.CDS.681, g.210295.CDS.959, g.210295.CDS.1508, g.210295.CDS.2938, g.210295.CDS.106, g.210295.CDS.806, g.210295.CDS.796, g.210295.CDS.1615